Valine, leucine and isoleucine degradation in Apilactobacillus kunkeei
Subsystem of Lactobacillus kunkeei strain FF30-6 (Tjmoutinho/Lactobacillus), a genome-scale metabolic model of Apilactobacillus kunkeei. It holds 3 reactions and 1 gene.
The model file names no subsystems; reactions are grouped by the subsystem or pathway that their identifiers have in BiGG, VMH, KEGG or MetaCyc, so a group may be only a fragment of its pathway.

1. acetyl-CoA:propanoyl-CoA 2-C-acetyltransferase, EC 2.3.1.16, 2.3.1.9
   Acetyl-CoA + Propionyl-CoA ⇌ CoA + 2-Methylacetoacetyl-CoA  (cytosol)
   Genes: 148814_._25_._peg_._766

2. L-Leucine:2-oxoglutarate aminotransferase, EC 2.6.1.42, 2.6.1.6, 2.6.1.67
   2-Oxoglutarate + L-Leucine → L-Glutamate + 4MOP  (cytosol)

3. L-Isoleucine:2-oxoglutarate aminotransferase, EC 2.6.1.42
   2-Oxoglutarate + L-Isoleucine → L-Glutamate + 3MOP  (cytosol)